Reactions with no subsystem in Xylella fastidiosa (strain M12) (part 2 of 4)
Subsystem of Path2Models BMID000000141229, a genome-scale metabolic model of Xylella fastidiosa (strain M12). It holds 611 reactions and 336 genes.

155. RXN-14056
   (R)-methylmalonate-semialdehyde ⇌ (S)-methylmalonate semialdehyde  (intracellular)

156. MNXR21100_i, EC 1.1.1.1
   H(+) + NADH(2-) + 3-methoxy-4-hydroxyphenylglycolaldehyde ⇌ 3-methoxy-4-hydroxyphenylglycol + NAD(+)  (intracellular)
   Genes: MetaCyc_GH0D_1587_MONOMER

157. 3-methyl-2-oxobutanoate:NAD+ oxidoreductase (CoA-mehtylpropanoylating) (MNXR3956_i), EC 1.2.1.25
   CoA + 3-methyl-2-oxobutanoate + NAD(+) ⇌ NADH(2-) + CO(2) + isobutyryl-CoA  (intracellular)

158. MNXR22886_i, EC 4.1.1.72
   H(+) + 3-methyl-2-oxobutanoate ⇌ CO(2) + isobutyraldehyde  (intracellular)
   Genes: MetaCyc_GH0D_1232_MONOMER

159. MNXR22890_i, EC 1.1.1.1
   H(+) + NADH(2-) + isobutyraldehyde ⇌ isobutanol + NAD(+)  (intracellular)
   Genes: MetaCyc_GH0D_1587_MONOMER

160. RXN66-478
   phytol + NAD(+) ⇌ phytenal: C20H38O + NADH(2-) + H(+)  (intracellular)
   Genes: MetaCyc_GH0D_1587_MONOMER

161. MNXR22348_i
   NADH(2-) + H2O ⇌ (6S)-6beta-hydroxy-1,4,5,6-tetrahydronicotinamide adenine dinucleotide  (intracellular)

162. MNXR22349_i
   NADH(2-) + H2O ⇌ (6R)-6beta-hydroxy-1,4,5,6-tetrahydronicotinamide adenine dinucleotide  (intracellular)

163. 3-Methylbutanol:NAD(P) oxidoreductase (MNXR16261_i), EC 1.1.1.1, 1.1.1.265
   H(+) + NADH(2-) + 3-methylbutanal ⇌ isoamylol + NAD(+)  (intracellular)
   Genes: MetaCyc_GH0D_1587_MONOMER

164. MNXR22689_i, EC 1.1.1.1
   H(+) + NADH(2-) + 3-indoleglycolaldehyde ⇌ NAD(+) + indole-3-glycol  (intracellular)
   Genes: MetaCyc_GH0D_1587_MONOMER

165. MNXR22908_i, EC 1.1.1.1
   H(+) + NADH(2-) + 2-methylbutanal ⇌ 2-methylbutan-1-ol + NAD(+)  (intracellular)
   Genes: MetaCyc_GH0D_1587_MONOMER

166. MNXR21032_i, EC 1.1.1.1
   H(+) + NADH(2-) + (5-hydroxyindol-3-yl)acetaldehyde ⇌ NAD(+) + 5-hydroxytryptophol  (intracellular)
   Genes: MetaCyc_GH0D_1587_MONOMER

167. MNXR61625_i
   CoA + 2-oxoglutarate + NAD(+) ⇌ NADH(2-) + CO(2) + succinyl-CoA  (intracellular)
   Genes: MetaCyc_GH0D_916_MONOMER

168. MNXR64196_i, EC 2.3.1.117
   H2O + (S)-2,3,4,5-tetrahydrodipicolinate(2-) + succinyl-CoA ⇌ CoA + L-2-succinylamino-6-oxoheptanedioate(3-)  (intracellular)
   Genes: MetaCyc_GH0D_100_MONOMER

169. MNXR61980_i, EC 2.3.1.46
   CoA + O-succinyl-L-homoserinate(1-) ⇌ L-homoserine zwitterion + succinyl-CoA  (intracellular)

170. MNXR63852_i, EC 2.3.1.61
   H(+) + a [2-oxoglutarate dehydrogenase E2 protein] N6-dihydrolipoyl-L-lysine + succinyl-CoA ⇌ CoA + a [2-oxoglutarate dehydrogenase E2 protein] N6-S-succinyldihydrolipoyl-L-lysine  (intracellular)
   Genes: MetaCyc_GH0D_916_MONOMER

171. MNXR19607_i, EC 1.2.4.2
   2 H(+) + a [2-oxoglutarate dehydrogenase E2 protein] N6-lipoyl-L-lysine + 2-oxoglutarate ⇌ a [2-oxoglutarate dehydrogenase E2 protein] N6-S-succinyldihydrolipoyl-L-lysine + CO(2)  (intracellular)
   Genes: MetaCyc_GH0D_917_MONOMER

172. MNXR61463_i, EC 1.2.4.4
   H(+) + 3-methyl-2-oxobutanoate + an [apo BCAA dehydrogenase E2 protein] N6-lipoyl-L-lysine ⇌ an [apo BCAA dehydrogenase E2 protein] N6-S-[2-methylpropanoyl]dihydrolipoyl-L-lysine + CO(2)  (intracellular)

173. MNXR19382_i, EC 2.3.1.168
   isobutyryl-CoA + an [apo BCAA dehydrogenase E2 protein] N6-dihydrolipoyl-L-lysine ⇌ an [apo BCAA dehydrogenase E2 protein] N6-S-[2-methylpropanoyl]dihydrolipoyl-L-lysine + CoA  (intracellular)
   Genes: MetaCyc_GH0D_2020_MONOMER

174. R03758 (MNXR731_i), EC 1.1.1.103
   2 H(+) + L-2-amino-3-oxobutanoate ⇌ ammonioacetone + CO(2)  (intracellular)

175. MNXR20389_i, EC 1.4.4.2
   glycine + a [glycine-cleavage complex H protein] N6-lipoyl-L-lysine ⇌ a [glycine-cleavage complex H protein] N6-aminomethyldihydrolipoyl-L-lysine + CO(2)  (intracellular)
   Genes: MetaCyc_GH0D_1531_MONOMER or MetaCyc_GH0D_765_MONOMER

176. MNXR20390_i, EC 2.1.2.10
   a [glycine-cleavage complex H protein] N6-aminomethyldihydrolipoyl-L-lysine + (6S)-5,6,7,8-tetrahydrofolate ⇌ a [glycine-cleavage complex H protein] N6-dihydrolipoyl-L-lysine + NH4(+) + (6R)-5,10-methylenetetrahydrofolate  (intracellular)
   Genes: MetaCyc_GH0D_168_MONOMER

177. MNXR23378_i, EC 1.8.1.4
   H(+) + NADH(2-) + a [glycine-cleavage complex H protein] N6-lipoyl-L-lysine ⇌ a [glycine-cleavage complex H protein] N6-dihydrolipoyl-L-lysine + NAD(+)  (intracellular)
   Genes: MetaCyc_GH0D_914_MONOMER or MetaCyc_GH0D_2021_MONOMER

178. (S)-3-methyl-2-oxopentanoate:NAD+ 2-oxidoreductase (CoA-methylbutanoylating) (MNXR32040_i), EC 1.2.1.-, 1.2.1.25
   CoA + (S)-3-methyl-2-oxovalerate + NAD(+) ⇌ NADH(2-) + CO(2) + 2-methylbutanoyl-CoA  (intracellular)
   Genes: MetaCyc_GH0D_914_MONOMER

179. MNXR37192_i, EC 2.3.1.168
   2-methylbutanoyl-CoA + an [apo BCAA dehydrogenase E2 protein] N6-dihydrolipoyl-L-lysine ⇌ [lipoamide acyltransferase] N6-S-[2-methylbutanoyl]dihydrolipoyl-L-lysine + CoA  (intracellular)
   Genes: MetaCyc_GH0D_2020_MONOMER

180. MNXR20554_i, EC 1.2.4.4
   (S)-3-methyl-2-oxovalerate + an [apo BCAA dehydrogenase E2 protein] N6-lipoyl-L-lysine ⇌ [lipoamide acyltransferase] N6-S-[2-methylbutanoyl]dihydrolipoyl-L-lysine + CO(2)  (intracellular)

181. MNXR61480_i, EC 1.2.7.3
   CO(2) + 2 reduced ferredoxin + succinyl-CoA ⇌ CoA + 2 oxidized ferredoxin + 2-oxoglutarate  (intracellular)

182. MNXR62712_i, EC 2.6.1.-
   H(+) + 2-oxoglutarate + an aminated amine donor ⇌ L-glutamate + a deaminated amine donor  (intracellular)

183. MNXR63637_i, EC 2.6.1.-
   H(+) + an aminated amine donor + vanillin ⇌ vanillylamine + a deaminated amine donor  (intracellular)
   Genes: MetaCyc_GH0D_1651_MONOMER

184. MNXR61606_i, EC 2.6.1.57
   2-oxoglutarate + aromatic amino acid ⇌ L-glutamate + an aromatic oxo-acid  (intracellular)
   Genes: MetaCyc_GH0D_31_MONOMER

185. MNXR38010_i, EC 6.3.2.-
   ATP + alpha-N-peptidyl-L-glutamate + L-glutamate ⇌ a [protein] α-L-glu-α-L-glu + ADP + phosphate  (intracellular)
   Genes: MetaCyc_GH0D_2145_MONOMER

186. L-glutamate:ferredoxin oxidoreductase (deaminating) (MNXR61343_i), EC 1.4.7.1
   3 H(+) + NH4(+) + 2 reduced ferredoxin + 2-oxoglutarate ⇌ 2 oxidized ferredoxin + H2O + L-glutamate  (intracellular)
   Genes: MetaCyc_GH0D_2304_MONOMER or MetaCyc_GH0D_2305_MONOMER

187. plastocyanin:ferredoxin oxidoreductase (light-dependent) (MNXR61180_i), EC 1.97.1.12
   reduced ferredoxin + an oxidized plastocyanin ⇌ oxidized ferredoxin + hnu + a reduced plastocyanin  (intracellular)

188. MNXR26753_i, EC 1.10.3.9
   2 plastoquinol-9 + dioxygen ⇌ 2 plastoquinone-9 + 2 H2O + 4 hnu  (intracellular)

189. Plastoquinol:oxidized-plastocyanin oxidoreductase (MNXR60778_i), EC 1.10.9.1, 1.10.99.1
   2 H(+) + plastoquinol-9 + 2 an oxidized plastocyanin ⇌ 4 H(+) + plastoquinone-9 + 2 a reduced plastocyanin  (intracellular)

190. Ferredoxin:NADP+ oxidoreductase (MNXR2293_i), EC 1.18.1.2
   H(+) + 2 reduced ferredoxin + NADP(+) ⇌ 2 oxidized ferredoxin + NADPH  (intracellular)
   Genes: MetaCyc_GH0D_1104_MONOMER

191. MNXR63001_i
   L-glutamate + N-acetylglutaminylglutamine amide ⇌ L-glutamine zwitterion + N-acetylglutaminylglutamine  (intracellular)
   Genes: MetaCyc_GH0D_1778_MONOMER

192. MNXR63000_i
   H(+) + CoA + H2O + N-acetylglutaminylglutamine ⇌ acetyl-CoA(4-) + 2 L-glutamine zwitterion  (intracellular)

193. MNXR61852_i, EC 6.4.1.2
   H(+) + ADP + phosphate + malonyl-CoA ⇌ acetyl-CoA(4-) + ATP + bicarbonate  (intracellular)
   Genes: MetaCyc_GH0D_42_MONOMER or MetaCyc_GH0D_43_MONOMER or MetaCyc_GH0D_837_MONOMER or MetaCyc_GH0D_186_MONOMER

194. R07641 (MNXR1067_i), EC 6.3.4.16, 6.3.5.5
   2 H(+) + carbamoyl phosphate(2-) + 2 ADP + phosphate ⇌ NH4(+) + 2 ATP + bicarbonate  (intracellular)
   Genes: MetaCyc_GH0D_473_MONOMER or MetaCyc_GH0D_474_MONOMER

195. MNXR6776_i, EC 4.1.1.31
   oxaloacetate + phosphate ⇌ bicarbonate + phosphoenolpyruvate  (intracellular)

196. MNXR20175_i, EC 6.3.4.14
   H(+) + a carboxylated-biotinylated [BCCP dimer] + ADP + phosphate ⇌ ATP + bicarbonate + a biotinylated [BCCP dimer]  (intracellular)
   Genes: MetaCyc_GH0D_43_MONOMER

197. MNXR63875_i, EC 6.4.1.2
   a biotinylated [BCCP dimer] + malonyl-CoA ⇌ a carboxylated-biotinylated [BCCP dimer] + acetyl-CoA(4-)  (intracellular)
   Genes: MetaCyc_GH0D_837_MONOMER or MetaCyc_GH0D_186_MONOMER

198. MNXR61995_i, EC 2.3.1.16
   CoA + 3-oxo-fatty acyl-CoA(4-) ⇌ acetyl-CoA(4-) + a 2,3,4-saturated fatty acyl CoA  (intracellular)

199. MNXR61857_i, EC 1.3.8.-
   an oxidized electron-transfer flavoprotein + a 2,3,4-saturated fatty acyl CoA ⇌ a reduced electron-transfer flavoprotein + a trans-2-enoyl-CoA  (intracellular)

200. MNXR36760_i, EC 1.3.8.5
   an oxidized electron-transfer flavoprotein + 2-methylbutanoyl-CoA ⇌ a reduced electron-transfer flavoprotein + 2-methylbut-2-enoyl-CoA  (intracellular)

201. MNXR64201_i, EC 4.2.1.17
   H2O + 2-methylbut-2-enoyl-CoA ⇌ 2-methyl-3-hydroxybutyryl-CoA  (intracellular)
   Genes: MetaCyc_GH0D_482_MONOMER

202. MNXR61443_i, EC 1.1.1.178
   H(+) + NADH(2-) + 2-methylacetoacetyl-CoA(4-) ⇌ 2-methyl-3-hydroxybutyryl-CoA + NAD(+)  (intracellular)
   Genes: MetaCyc_GH0D_1681_MONOMER

203. MNXR37719_i, EC 1.5.1.-
   5,6,7,8-tetrahydrobiopterin + NAD(+) ⇌ H(+) + NADH(2-) + 7,8-dihydrobiopterin  (intracellular)

204. MNXR37718_i, EC 4.2.1.96
   4a-hydroxytetrahydrobiopterin ⇌ H2O + 7,8-dihydrobiopterin  (intracellular)
   Genes: MetaCyc_GH0D_2215_MONOMER

205. MNXR23954_i, EC 1.3.1.9
   H(+) + NADH(2-) + a trans hexadecenoyl-[acp] ⇌ a palmitoyl-[acp] + NAD(+)  (intracellular)

206. MNXR37887_i, EC 3.1.2.14
   H2O + a palmitoyl-[acp] ⇌ H(+) + palmitate + holo-[acyl-carrier protein]  (intracellular)

207. RXN3O-5304
   a stearoyl-[acp] + CoA ⇌ stearoyl-CoA(4-) + holo-[acyl-carrier protein]  (intracellular)
   Genes: MetaCyc_GH0D_2107_MONOMER

208. MNXR63775_i, EC 3.1.2.14
   H2O + a stearoyl-[acp] ⇌ H(+) + stearate + holo-[acyl-carrier protein]  (intracellular)

209. MNXR37479_i
   intracellular S0 + holo-[acyl-carrier protein] ⇌ a perthiol + intracellular S0  (intracellular)

210. MNXR37480_i
   a DsrEFH complex + a perthiol ⇌ [DsrEFH complex] persulfide + holo-[acyl-carrier protein]  (intracellular)

211. MNXR21810_i
   a DsrEFH complex + [DsrC] persulfide ⇌ [DsrEFH complex] persulfide + a DsrC sulfur carrier protein  (intracellular)

212. MNXR21790_i, EC 1.8.99.1
   3 H2O + [DsrC] persulfide ⇌ HSO(3)(-) + a DsrC sulfur carrier protein  (intracellular)
   Genes: MetaCyc_GH0D_866_MONOMER

213. MNXR21792_i
   a DsrC protein with an intramolecular disulfide bond ⇌ a DsrC sulfur carrier protein  (intracellular)

214. MNXR23192_i
   H(+) + HSO(3)(-) ⇌ HSO(3)(-)  (intracellular)

215. MNXR21811_i, EC 1.8.99.1
   3 H2O + [DsrC] persulfide ⇌ HSO(3)(-) + a DsrC protein with an intramolecular disulfide bond  (intracellular)
   Genes: MetaCyc_GH0D_866_MONOMER

216. MNXR37478_i
   a DsrC protein with an intramolecular disulfide bond + hydrogen sulfide ⇌ [DsrC] persulfide  (intracellular)

217. MNXR37883_i, EC 2.3.1.41
   CO(2) + a 3-oxo-dodecanoyl-[acp] + holo-[acyl-carrier protein] ⇌ a decanoyl-[acp] + a malonyl-[acp]  (intracellular)
   Genes: MetaCyc_GH0D_1030_MONOMER or MetaCyc_GH0D_1236_MONOMER

218. MNXR23951_i, EC 1.3.1.9
   H(+) + NADH(2-) + a trans-Δ2-decenoyl-[acp] ⇌ a decanoyl-[acp] + NAD(+)  (intracellular)

219. MNXR23872_i, EC 1.3.1.39
   H(+) + NADPH + a trans-Δ2-decenoyl-[acp] ⇌ NADP(+) + a decanoyl-[acp]  (intracellular)
   Genes: MetaCyc_GH0D_2107_MONOMER

220. MNXR63795_i, EC 2.3.1.41
   H(+) + a decanoyl-[acp] + malonyl-CoA ⇌ CoA + CO(2) + a 3-oxo-dodecanoyl-[acp]  (intracellular)
   Genes: MetaCyc_GH0D_2107_MONOMER or MetaCyc_GH0D_1030_MONOMER or MetaCyc_GH0D_1236_MONOMER

221. MNXR23874_i, EC 1.1.1.100
   H(+) + NADPH + a 3-oxo-dodecanoyl-[acp] ⇌ a (R)-3-hydroxydodecanoyl-[acp] + NADP(+)  (intracellular)
   Genes: MetaCyc_GH0D_2107_MONOMER

222. MNXR23875_i, EC 4.2.1.59
   H2O + a trans dodec-2-enoyl-[acp] ⇌ a (R)-3-hydroxydodecanoyl-[acp]  (intracellular)
   Genes: MetaCyc_GH0D_2107_MONOMER

223. MNXR27149_i, EC 1.1.1.-
   H(+) + 3-keto-beta-D-galactose + NADPH ⇌ beta-D-galactose + NADP(+)  (intracellular)

224. MNXR22116_i, EC 3.2.1.23
   H2O + XXLG xyloglucan oligosaccharide ⇌ beta-D-galactose + XXXG xyloglucan oligosaccharide  (intracellular)
   Genes: MetaCyc_GH0D_2050_MONOMER

225. MNXR61701_i, EC 3.2.1.23
   H2O + a beta-D-galactoside ⇌ beta-D-galactose + a non galactosylated galactose acceptor  (intracellular)
   Genes: MetaCyc_GH0D_2050_MONOMER

226. MNXR61892_i, EC 3.2.1.108, 3.2.1.23
   H2O + alpha-lactose ⇌ beta-D-glucose + beta-D-galactose  (intracellular)
   Genes: MetaCyc_GH0D_2050_MONOMER

227. 3-Ketolactose galactohydrolase (MNXR59713_i), EC 3.2.1.23
   H2O + 3'-ketolactose ⇌ beta-D-glucose + 3-keto-beta-D-galactose  (intracellular)
   Genes: MetaCyc_GH0D_2050_MONOMER

228. MNXR63103_i, EC 3.2.1.21
   H2O + linustatin ⇌ beta-D-glucose + linamarin  (intracellular)
   Genes: MetaCyc_GH0D_1837_MONOMER or MetaCyc_GH0D_2046_MONOMER

229. MNXR63102_i, EC 3.2.1.21
   H2O + (R)-4-hydroxymandelonitrile beta-D-glucoside ⇌ beta-D-glucose + hydrogen cyanide + 4-hydroxybenzaldehyde  (intracellular)
   Genes: MetaCyc_GH0D_1837_MONOMER or MetaCyc_GH0D_2046_MONOMER

230. cellobiose glucohydrolase (MNXR10073_i), EC 3.2.1.108, 3.2.1.21, 3.2.1.74
   2 beta-D-glucose ⇌ beta-cellobiose + H2O  (intracellular)
   Genes: MetaCyc_GH0D_1837_MONOMER or MetaCyc_GH0D_2046_MONOMER

231. MNXR49061_i, EC 3.2.1.21
   beta-D-glucose + a non glucosylated glucose acceptor ⇌ beta-D-glucoside + H2O  (intracellular)
   Genes: MetaCyc_GH0D_1837_MONOMER or MetaCyc_GH0D_2046_MONOMER

232. MNXR23025_i, EC 3.2.1.21
   H2O + cis-beta-D-glucosyl-2-hydroxycinnamate ⇌ beta-D-glucose + cis-2-coumarate  (intracellular)
   Genes: MetaCyc_GH0D_1837_MONOMER or MetaCyc_GH0D_2046_MONOMER

233. MNXR63104_i, EC 3.2.1.21
   H2O + neolinustatin ⇌ beta-D-glucose + lotaustralin  (intracellular)
   Genes: MetaCyc_GH0D_1837_MONOMER or MetaCyc_GH0D_2046_MONOMER

234. MNXR19762_i, EC 3.2.1.33
   beta-D-glucose + a debranched limit dextrin ⇌ a limit dextrin with short branches + H2O  (intracellular)

235. MNXR63669_i, EC 2.4.1.25
   limit dextrin ⇌ a limit dextrin with short branches  (intracellular)

236. MNXR39730_i, EC 2.4.1.25
   beta-D-glucose + alpha-maltotetraose ⇌ alpha-maltotriose + beta-maltose  (intracellular)

237. MNXR39720_i, EC 3.2.1.20
   H2O + alpha-maltotriose ⇌ beta-maltose + alpha-D-glucose  (intracellular)

238. MNXR63885_i, EC 2.4.1.1
   phosphate + alpha-D-glucose ⇌ alpha-D-glucose 1-phosphate(2-) + alpha-D-glucose  (intracellular)
   Genes: MetaCyc_GH0D_782_MONOMER

239. MNXR37313_i
   beta-D-glucose 1-phosphate(2-) ⇌ alpha-D-glucose 1-phosphate(2-)  (intracellular)

240. 1,4-alpha-D-Glucan:orthophosphate alpha-D-glucosyltransferase (MNXR59286_i), EC 2.4.1.1
   linear maltodextrin + phosphate ⇌ linear maltodextrin + alpha-D-glucose 1-phosphate(2-)  (intracellular)
   Genes: MetaCyc_GH0D_782_MONOMER

241. MNXR37145_i, EC 2.4.1.1
   alpha-maltotetraose + alpha-D-glucose 1-phosphate(2-) ⇌ glycogen + phosphate  (intracellular)
   Genes: MetaCyc_GH0D_782_MONOMER

242. MNXR61973_i, EC 2.4.1.1
   limit dextrin + alpha-D-glucose 1-phosphate(2-) ⇌ glycogen + phosphate  (intracellular)
   Genes: MetaCyc_GH0D_782_MONOMER

243. MNXR39737_i, EC 2.4.1.1
   alpha-maltotriose + alpha-D-glucose 1-phosphate(2-) ⇌ alpha-maltotetraose + phosphate  (intracellular)
   Genes: MetaCyc_GH0D_782_MONOMER

244. MNXR63884_i, EC 3.2.1.33
   H2O + limit dextrin ⇌ alpha-maltotetraose + a debranched limit dextrin  (intracellular)

245. MNXR37839_i, EC 2.4.1.1
   alpha-D-glucose 1-phosphate(2-) ⇌ a debranched limit dextrin + phosphate  (intracellular)
   Genes: MetaCyc_GH0D_782_MONOMER

246. MNXR37560_i, EC 2.4.1.1
   a linear malto-oligosaccharide + phosphate ⇌ a linear malto-oligosaccharide + alpha-D-glucose 1-phosphate(2-)  (intracellular)
   Genes: MetaCyc_GH0D_782_MONOMER

247. MNXR37629_i, EC 2.4.1.1
   a long-linear glucan + phosphate ⇌ a long-linear glucan + alpha-D-glucose 1-phosphate(2-)  (intracellular)
   Genes: MetaCyc_GH0D_782_MONOMER

248. D-Glucose-1-phosphate phosphohydrolase (MNXR33042_i), EC 3.1.3.10
   H2O + alpha-D-glucose 1-phosphate(2-) ⇌ D-glucopyranose + phosphate  (intracellular)

249. MNXR61961_i, EC 1.1.5.2
   beta-D-glucose + L-glutamine residue ⇌ an ubiquinol + D-glucono-1,5-lactone  (intracellular)

250. MNXR63900_i, EC 1.1.5.3
   L-glutamine residue + sn-glycerol 3-phosphate(2-) ⇌ an ubiquinol + glycerone phosphate  (intracellular)
   Genes: MetaCyc_GH0D_1493_MONOMER

251. MNXR63906_i, EC 1.10.3.-
   4 H(+) + 2 H2O + 2 L-glutamine residue ⇌ 4 H(+) + 2 an ubiquinol + dioxygen  (intracellular)

252. MNXR61914_i, EC 1.9.3.1
   2 H2O + 4 ferricytochrome c ⇌ 4 a reduced c-type cytochrome + dioxygen  (intracellular)
   Genes: MetaCyc_GH0D_768_MONOMER

253. MNXR61976_i, EC 1.7.2.-
   H2O + 2 ferricytochrome c + hydroxylamine ⇌ 5 H(+) + nitrite + 2 a reduced c-type cytochrome  (intracellular)

254. MNXR63084_i
   a reduced c-type cytochrome + an oxidized cytochrome c554 ⇌ a reduced cytochrome c554 + ferricytochrome c  (intracellular)

255. MNXR22082_i, EC 1.14.11.33
   H(+) + CO(2) + a nucleobase within DNA + succinate(2-) + formaldehyde ⇌ a methylated nucleobase within DNA + 2-oxoglutarate + dioxygen  (intracellular)
   Genes: MetaCyc_GH0D_652_MONOMER

256. MNXR24377_i, EC 1.14.11.33
   CO(2) + adenine + succinate(2-) + acetaldehyde ⇌ 1-ethyladenine + 2-oxoglutarate + dioxygen  (intracellular)
   Genes: MetaCyc_GH0D_652_MONOMER

257. MNXR24375_i, EC 1.14.11.33
   H(+) + CO(2) + adenine + succinate(2-) + formaldehyde ⇌ N1-methyladenine + 2-oxoglutarate + dioxygen  (intracellular)
   Genes: MetaCyc_GH0D_652_MONOMER

258. MNXR3069_i, EC 1.1.1.42
   D-threo-isocitrate(3-) + NADP(+) ⇌ CO(2) + 2-oxoglutarate + NADPH  (intracellular)
   Genes: MetaCyc_GH0D_2296_MONOMER

259. MNXR3068_i, EC 1.1.1.286, 1.1.1.41
   D-threo-isocitrate(3-) + NAD(+) ⇌ NADH(2-) + CO(2) + 2-oxoglutarate  (intracellular)
   Genes: MetaCyc_GH0D_2208_MONOMER

260. R09094 (MNXR55423_i)
   H(+) + formate ⇌ CO(2) + H2  (intracellular)
   Genes: MetaCyc_GH0D_289_MONOMER

261. MNXR62640_i, EC 2.5.1.3
   2 H(+) + 2-Methyl-4-amino-5-hydroxymethylpyrimidine diphosphate + 2-(2-carboxy-4-methylthiazol-5-yl)ethyl phosphate ⇌ diphosphate(3-) + CO(2) + thiamine(1+) monophosphate(2-)  (intracellular)
   Genes: MetaCyc_GH0D_1891_MONOMER

262. MNXR62641_i, EC 2.5.1.3
   2 H(+) + 2-Methyl-4-amino-5-hydroxymethylpyrimidine diphosphate + (R,Z)- 2-(2-carboxy-4-methylthiazol-5(2H)-ylidene)ethyl phosphate ⇌ diphosphate(3-) + CO(2) + thiamine(1+) monophosphate(2-)  (intracellular)
   Genes: MetaCyc_GH0D_1891_MONOMER

263. MNXR61836_i, EC 2.3.1.37
   H(+) + glycine + succinyl-CoA ⇌ CoA + CO(2) + 5-aminolevulinate  (intracellular)
   Genes: MetaCyc_GH0D_738_MONOMER

264. MNXR24112_i, EC 1.2.4.1
   H(+) + pyruvate + a [pyruvate dehydrogenase E2 protein] N6-lipoyl-L-lysine ⇌ CO(2) + a [pyruvate dehydrogenase E2 protein] N6-S-acetyldihydrolipoyl-L-lysine  (intracellular)
   Genes: MetaCyc_GH0D_1683_MONOMER

265. MNXR24111_i, EC 2.3.1.12
   CoA + a [pyruvate dehydrogenase E2 protein] N6-S-acetyldihydrolipoyl-L-lysine ⇌ a [pyruvate dehydrogenase E2 protein] N6-dihydrolipoyl-L-lysine + acetyl-CoA(4-)  (intracellular)

266. MNXR24110_i, EC 1.8.1.4
   H(+) + NADH(2-) + a [pyruvate dehydrogenase E2 protein] N6-lipoyl-L-lysine ⇌ a [pyruvate dehydrogenase E2 protein] N6-dihydrolipoyl-L-lysine + NAD(+)  (intracellular)

267. MNXR23952_i, EC 1.3.1.9
   H(+) + NADH(2-) + a trans dodec-2-enoyl-[acp] ⇌ a dodecanoyl-[acp] + NAD(+)  (intracellular)

268. MNXR23876_i, EC 1.3.1.39
   H(+) + NADPH + a trans dodec-2-enoyl-[acp] ⇌ NADP(+) + a dodecanoyl-[acp]  (intracellular)
   Genes: MetaCyc_GH0D_2107_MONOMER

269. MNXR63796_i, EC 2.3.1.41
   H(+) + a dodecanoyl-[acp] + malonyl-CoA ⇌ CoA + CO(2) + a 3-oxo-myristoyl-[acp]  (intracellular)
   Genes: MetaCyc_GH0D_2107_MONOMER or MetaCyc_GH0D_1030_MONOMER or MetaCyc_GH0D_1236_MONOMER

270. MNXR61944_i, EC 2.3.1.86
   H(+) + NADH(2-) + acetyl-CoA(4-) + NADPH + malonyl-CoA ⇌ CoA + CO(2) + acyl-CoA + NADP(+) + NAD(+)  (intracellular)
   Genes: MetaCyc_GH0D_2107_MONOMER

271. MNXR63792_i, EC 2.3.1.41
   H(+) + a butyryl-[acp] + malonyl-CoA ⇌ CoA + CO(2) + a 3-oxo-hexanoyl-[acp]  (intracellular)
   Genes: MetaCyc_GH0D_2107_MONOMER or MetaCyc_GH0D_1030_MONOMER or MetaCyc_GH0D_1236_MONOMER

272. MNXR23864_i, EC 1.1.1.100
   H(+) + NADPH + a 3-oxo-hexanoyl-[acp] ⇌ an (R)-3-hydroxyhexanoyl-[acp] + NADP(+)  (intracellular)

273. MNXR23865_i, EC 4.2.1.59
   H2O + a trans hex-2-enoyl-[acp] ⇌ an (R)-3-hydroxyhexanoyl-[acp]  (intracellular)
   Genes: MetaCyc_GH0D_2107_MONOMER

274. MNXR24132_i, EC 1.3.1.10
   H(+) + a trans-Δ3-cis-Δ5-dodecenoyl-[acp] + NADPH ⇌ a cis-Δ5-dodecenoyl-[acp] + NADP(+)  (intracellular)

275. MNXR37315_i, EC 2.3.1.41
   a 3-oxo-cis-Δ7-tetradecenoyl-[acp] + CO(2) + holo-[acyl-carrier protein] ⇌ a cis-Δ5-dodecenoyl-[acp] + a malonyl-[acp]  (intracellular)
   Genes: MetaCyc_GH0D_1030_MONOMER or MetaCyc_GH0D_1236_MONOMER

276. MNXR64018_i, EC 2.3.1.41
   a cis-delta19-C38:1-[acp] + a malonyl-[acp] ⇌ a cis-delta21-3-oxo-C40:1-[acp] + CO(2) + holo-[acyl-carrier protein]  (intracellular)
   Genes: MetaCyc_GH0D_1030_MONOMER or MetaCyc_GH0D_1236_MONOMER

277. MNXR64043_i, EC 1.1.1.100
   H(+) + a cis-delta21-3-oxo-C40:1-[acp] + NADPH ⇌ a cis-delta21-3-hydroxyC40:1-[acp] + NADP(+)  (intracellular)

278. MNXR23868_i, EC 1.1.1.100
   H(+) + NADPH + a 3-oxo-octanoyl-[acp] ⇌ a (R)-3-hydroxyoctanoyl-[acp] + NADP(+)  (intracellular)
   Genes: MetaCyc_GH0D_2107_MONOMER

279. MNXR20007_i, EC 4.2.1.59
   H2O + a trans oct-2-enoyl-[acp] ⇌ a (R)-3-hydroxyoctanoyl-[acp]  (intracellular)
   Genes: MetaCyc_GH0D_2107_MONOMER

280. MNXR23862_i, EC 1.3.1.39
   H(+) + NADPH + a crotonyl-[acp] ⇌ NADP(+) + a butyryl-[acp]  (intracellular)
   Genes: MetaCyc_GH0D_2107_MONOMER

281. MNXR23948_i, EC 1.3.1.9
   H(+) + NADH(2-) + a crotonyl-[acp] ⇌ a butyryl-[acp] + NAD(+)  (intracellular)

282. MNXR37880_i, EC 2.3.1.41
   CO(2) + a 3-oxo-hexanoyl-[acp] + holo-[acyl-carrier protein] ⇌ a butyryl-[acp] + a malonyl-[acp]  (intracellular)
   Genes: MetaCyc_GH0D_1030_MONOMER or MetaCyc_GH0D_1236_MONOMER

283. RXN3O-1803
   a palmitoyl-[acp] + a malonyl-[acp] ⇌ a 3-oxo-stearoyl-[acp] + CO(2) + holo-[acyl-carrier protein]  (intracellular)
   Genes: MetaCyc_GH0D_1030_MONOMER or MetaCyc_GH0D_1236_MONOMER

284. MNXR23932_i, EC 1.1.1.100
   H(+) + a 3-oxo-stearoyl-[acp] + NADPH ⇌ a (R)-3-hydroxystearoyl-[acp] + NADP(+)  (intracellular)

285. MNXR23933_i, EC 4.2.1.59
   a trans-octadec-2-enoyl-[acp] + H2O ⇌ a (R)-3-hydroxystearoyl-[acp]  (intracellular)
   Genes: MetaCyc_GH0D_2107_MONOMER

286. MNXR23866_i, EC 1.3.1.39
   H(+) + NADPH + a trans hex-2-enoyl-[acp] ⇌ NADP(+) + a hexanoyl-[acp]  (intracellular)
   Genes: MetaCyc_GH0D_2107_MONOMER

287. MNXR23949_i, EC 1.3.1.9
   H(+) + NADH(2-) + a trans hex-2-enoyl-[acp] ⇌ a hexanoyl-[acp] + NAD(+)  (intracellular)

288. MNXR63793_i, EC 2.3.1.41
   H(+) + a hexanoyl-[acp] + malonyl-CoA ⇌ CoA + CO(2) + a 3-oxo-octanoyl-[acp]  (intracellular)
   Genes: MetaCyc_GH0D_2107_MONOMER or MetaCyc_GH0D_1030_MONOMER or MetaCyc_GH0D_1236_MONOMER

289. MNXR64033_i, EC 2.3.1.41
   a cis-delta7-C26:1-[acp] + a malonyl-[acp] ⇌ a cis-delta9-3-oxo-C28:1-[acp] + CO(2) + holo-[acyl-carrier protein]  (intracellular)
   Genes: MetaCyc_GH0D_1030_MONOMER or MetaCyc_GH0D_1236_MONOMER

290. MNXR37413_i, EC 2.3.1.41
   a 3-oxo-pimelyl-[acp] methyl ester + CO(2) + holo-[acyl-carrier protein] ⇌ a glutaryl-[acp] methyl ester + a malonyl-[acp]  (intracellular)
   Genes: MetaCyc_GH0D_1030_MONOMER or MetaCyc_GH0D_1236_MONOMER

291. MNXR21508_i, EC 1.3.1.10
   H(+) + an enoylglutaryl-[acp] methyl ester + NADPH ⇌ a glutaryl-[acp] methyl ester + NADP(+)  (intracellular)

292. MNXR19616_i, EC 1.1.1.100
   H(+) + NADPH + a 3-oxoacyl-[acp] ⇌ NADP(+) + a (3R)-3-hydroxyacyl-[acyl-carrier protein]  (intracellular)
   Genes: MetaCyc_GH0D_2107_MONOMER

293. MNXR19611_i, EC 4.2.1.59
   H2O + a trans-2-enoyl-[acyl-carrier protein] ⇌ a (3R)-3-hydroxyacyl-[acyl-carrier protein]  (intracellular)
   Genes: MetaCyc_GH0D_2107_MONOMER

294. MNXR20331_i, EC 1.3.1.10
   H(+) + a trans-2-enoyl-[acyl-carrier protein] + NADPH ⇌ NADP(+) + a 2,3,4-saturated fatty acyl-[acp]  (intracellular)
   Genes: MetaCyc_GH0D_2107_MONOMER

295. MNXR20330_i, EC 1.3.1.9
   H(+) + NADH(2-) + a trans-2-enoyl-[acyl-carrier protein] ⇌ a 2,3,4-saturated fatty acyl-[acp] + NAD(+)  (intracellular)

296. MNXR36837_i, EC 2.3.1.41
   CO(2) + a 3-oxoacyl-[acp] + holo-[acyl-carrier protein] ⇌ a 2,3,4-saturated fatty acyl-[acp] + a malonyl-[acp]  (intracellular)
   Genes: MetaCyc_GH0D_1278_MONOMER or MetaCyc_GH0D_1679_MONOMER or MetaCyc_GH0D_2107_MONOMER or MetaCyc_GH0D_1030_MONOMER or MetaCyc_GH0D_1236_MONOMER

297. MNXR64084_i, EC 2.3.1.41
   a cis-delta15-C34:1-[acp] + a malonyl-[acp] ⇌ a cis-delta17-3-oxo-C36:1-[acp] + CO(2) + holo-[acyl-carrier protein]  (intracellular)
   Genes: MetaCyc_GH0D_1030_MONOMER or MetaCyc_GH0D_1236_MONOMER

298. MNXR64009_i, EC 2.3.1.41
   a cis-delta17-C36:1-[acp] + a malonyl-[acp] ⇌ a cis-delta19-3-oxo-C38:1-[acp] + CO(2) + holo-[acyl-carrier protein]  (intracellular)
   Genes: MetaCyc_GH0D_1030_MONOMER or MetaCyc_GH0D_1236_MONOMER

299. MNXR64012_i, EC 1.1.1.100
   H(+) + a cis-delta19-3-oxo-C38:1-[acp] + NADPH ⇌ a cis-delta19-3-hydroxyC38:1-[acp] + NADP(+)  (intracellular)

300. MNXR62742_i, EC 1.1.1.100
   H(+) + NADPH + a 3-oxo-docosapentaenoyl [acp] ⇌ NADP(+) + 3R-hydroxy-docosapentaenoyl [acp]  (intracellular)

301. MNXR23883_i, EC 1.3.1.39
   H(+) + NADPH + a trans hexadecenoyl-[acp] ⇌ a palmitoyl-[acp] + NADP(+)  (intracellular)

302. MNXR63788_i, EC 2.3.1.41
   H(+) + a palmitoyl-[acp] + malonyl-CoA ⇌ a 3-oxo-stearoyl-[acp] + CoA + CO(2)  (intracellular)
   Genes: MetaCyc_GH0D_1030_MONOMER or MetaCyc_GH0D_1236_MONOMER

303. MNXR64020_i, EC 2.3.1.41
   a cis-delta11-3-oxo-C30:1-[acp] + CO(2) + holo-[acyl-carrier protein] ⇌ a cis-delta9-C28:1-[acp] + a malonyl-[acp]  (intracellular)
   Genes: MetaCyc_GH0D_1030_MONOMER or MetaCyc_GH0D_1236_MONOMER

304. MNXR64045_i, EC 2.3.1.41
   a cis-delta5-C24:1-[acp] + a malonyl-[acp] ⇌ a cis-delta7-3-oxo-C26:1-[acp] + CO(2) + holo-[acyl-carrier protein]  (intracellular)
   Genes: MetaCyc_GH0D_1030_MONOMER or MetaCyc_GH0D_1236_MONOMER

305. MNXR37885_i, EC 2.3.1.41
   CO(2) + a 3-oxo-palmitoyl-[acp] + holo-[acyl-carrier protein] ⇌ a myristoyl-[acp] + a malonyl-[acp]  (intracellular)

306. MNXR64034_i, EC 2.3.1.41
   a cis-delta11-C30:1-[acp] + a malonyl-[acp] ⇌ a cis-delta13-3-oxo-C32:1-[acp] + CO(2) + holo-[acyl-carrier protein]  (intracellular)
   Genes: MetaCyc_GH0D_1030_MONOMER or MetaCyc_GH0D_1236_MONOMER

307. MNXR64047_i, EC 2.3.1.41
   a cis-delta13-C32:1-[acp] + a malonyl-[acp] ⇌ a cis-delta15-3-oxo-C34:1-[acp] + CO(2) + holo-[acyl-carrier protein]  (intracellular)
   Genes: MetaCyc_GH0D_1030_MONOMER or MetaCyc_GH0D_1236_MONOMER

308. MNXR64038_i, EC 2.3.1.41
   a cis-docos-3-enoyl-[acp] + a malonyl-[acp] ⇌ a cis-delta5-3-oxo-C24:1-[acp] + CO(2) + holo-[acyl-carrier protein]  (intracellular)
   Genes: MetaCyc_GH0D_1030_MONOMER or MetaCyc_GH0D_1236_MONOMER

309. MNXR61508_i, EC 2.3.1.41
   CO(2) + a 3-oxoacyl-[acp] + holo-[acyl-carrier protein] ⇌ a malonyl-[acp] + acyl-[acyl-carrier protein]  (intracellular)
   Genes: MetaCyc_GH0D_1030_MONOMER or MetaCyc_GH0D_1236_MONOMER

310. MNXR47463_i, EC 2.3.1.41
   CO(2) + an acetoacetyl-[acp] + holo-[acyl-carrier protein] ⇌ acetyl-[acyl-carrier protein] + a malonyl-[acp]  (intracellular)
   Genes: MetaCyc_GH0D_1278_MONOMER or MetaCyc_GH0D_1679_MONOMER or MetaCyc_GH0D_2107_MONOMER

311. MNXR62388_i, EC 2.3.1.180
   a 3-oxo-glutaryl-[acp] methyl ester + CoA + CO(2) ⇌ a malonyl-[acp] + malonyl-CoA methyl ester  (intracellular)

312. MNXR62389_i, EC 2.1.1.197
   S-adenosyl-L-homocysteine + malonyl-CoA methyl ester ⇌ S-adenosyl-L-methionine + malonyl-CoA  (intracellular)

313. MNXR24845_i, EC 2.1.1.33
   S-adenosyl-L-homocysteine + N7-methylguanine46 in tRNA ⇌ guanine46 in tRNA + S-adenosyl-L-methionine  (intracellular)
   Genes: MetaCyc_GH0D_2100_MONOMER

314. RXN-13835
   acyl-[acyl-carrier protein] + a reduced flavodoxin + dioxygen ⇌ a 7-hydroxy-long-chain acyl-[acp]: + an oxidized flavodoxin + H2O  (intracellular)

315. RXN-13991
   a 7,8-dihydroxy-long-chain acyl-[acp]: + dioxygen + a reduced flavodoxin ⇌ 7-oxoheptanoyl-[acyl-carrier-protein]: + an n-alkanal + 2 H2O + an oxidized flavodoxin  (intracellular)

316. RXN-13834
   acyl-[acyl-carrier protein] + 2 a reduced flavodoxin + 3 dioxygen ⇌ a pimelyl-[acp] + an n-alkanal + 2 an oxidized flavodoxin + 3 H2O + H(+)  (intracellular)